One subsystem of AGORA 1.03 Clostridium butyricum E4 str. BoNT E BL5262, a genome-scale metabolic model of Clostridium butyricum E4 str. BoNT E BL5262: 23 reactions and 15 genes.

reaction | equation | compartment | EC | gene rule | PMID
Amylomaltase (maltotriose) | Maltose + maltotriose → D-glucose + Maltotetraose | cytosol | 2.4.1.25 | g.2662.peg.4207 or g.2662.peg.579 | -
beta-glucosidase (methyl-alpha-D-glucoside) | H2O + alpha-Methyl-D-glucoside ⇌ D-glucose + methanol | cytosol | - | g.2662.peg.3937 or g.2662.peg.3482 or g.2662.peg.3481 or g.2662.peg.4186 | -
beta-glucosidase | H2O + beta-Methylglucoside ⇌ D-glucose + methanol | cytosol | - | g.2662.peg.3937 or g.2662.peg.3482 or g.2662.peg.3481 or g.2662.peg.4186 | -
Amylomaltase (maltotetraose) | Maltose + Maltotetraose → D-glucose + maltopentaose | cytosol | 2.4.1.25 | g.2662.peg.4207 or g.2662.peg.579 | -
Amylomaltase (maltopentaose) | Maltose + maltopentaose → D-glucose + Maltohexaose | cytosol | 2.4.1.25 | g.2662.peg.4207 or g.2662.peg.579 | -
Amylomaltase (maltohexaose) | Maltose + Maltohexaose → D-glucose + maltoheptaose | cytosol | 2.4.1.25 | g.2662.peg.4207 or g.2662.peg.579 | -
Maltodextrin phosphorylase (maltoheptaose) | maltoheptaose + phosphate ⇌ D-Glucose 1-phosphate + Maltohexaose | cytosol | 2.4.1.1 | g.2662.peg.4156 | -
Glucose-1-phosphate cytidylyltransferase (EC 2.7.7.33) | CTP + D-Glucose 1-phosphate + H+ ⇌ CDPglucose + Diphosphate | cytosol | - | g.2662.peg.263 | -
Glycogen phosphorylase | Glycogen + H+ + phosphate ⇌ D-Glucose 1-phosphate + glycogen(n-1) | cytosol | - | g.2662.peg.726 or g.2662.peg.4156 | -
Maltodextrin phosphorylase (maltopentaose) | maltopentaose + phosphate ⇌ D-Glucose 1-phosphate + Maltotetraose | cytosol | 2.4.1.1 | g.2662.peg.4156 | -
Maltodextrin phosphorylase (maltohexaose) | Maltohexaose + phosphate ⇌ D-Glucose 1-phosphate + maltopentaose | cytosol | 2.4.1.1 | g.2662.peg.4156 | -
Glycogen synthase ADPGlc | ADP alpha-D-glucoside(2-) + glycogen(n-1) ⇌ ADP + Glycogen | cytosol | - | g.2662.peg.3798 | -
Alpha-Amylase, Extracellular (Strch1 -> Strch2) | 8 H2O + starch, structure 1 (1,6-{7[1,4-Glc], 4[1,4-Glc]}) → 8 D-glucose + starch, structure 2 (1,6-{2[1,4-Glc], [1,4-Glc]}) | extracellular space | - | - | -
Oligo-1, 6-Glucosidase (Strch2 ->Strch3), Extracellular | H2O + starch, structure 2 (1,6-{2[1,4-Glc], [1,4-Glc]}) → D-glucose + Maltose | extracellular space | - | - | -
Alpha-Amylase, Extracellular (Glygn2 -> Glygn4) | glycogen, structure 2 (glycogenin-1,6-{7[1,4-Glc], 4[1,4-Glc]}) + 8 H2O → 8 D-glucose + glycogen, structure 4 (glycogenin-1,6-{2[1,4-Glc], [1,4-Glc]}) | extracellular space | - | - | -
Oligo-1, 6-Glucosidase (Glygn4 -> Glygn5), Extracellular | glycogen, structure 4 (glycogenin-1,6-{2[1,4-Glc], [1,4-Glc]}) + H2O → D-glucose + glycogen, structure 5 (glycogenin-2[1,4-Glc]) | extracellular space | - | - | -
Glucoamylase, Extracellular (Glygn5 -> Malt) | glycogen, structure 5 (glycogenin-2[1,4-Glc]) + H2O → Tyr-194 of apo-glycogenin protein (primer for glycogen synthesis) + Maltose | extracellular space | - | - | -
1,4-beta-D-Glucan glucohydrolase | cellobiose + H2O → 2 D-glucose | cytosol | 3.2.1.21, 3.2.1.74 | g.2662.peg.3937 or g.2662.peg.3482 or g.2662.peg.3481 or g.2662.peg.4186 | -
1,4-beta-D-Glucan glucohydrolase, reversible | cellobiose + H2O ⇌ 2 beta D-glucose | cytosol | - | g.2662.peg.3937 or g.2662.peg.3482 or g.2662.peg.3481 or g.2662.peg.4186 | -
beta-fructofuranosidase | H2O + Sucrose 6-phosphate → D-Fructose + D-Glucose 6-phosphate | cytosol | 3.2.1.26 | - | -
Alpha-Glucosidase | H2O + Maltose → 2 D-glucose | cytosol | 3.2.1.20 | g.2662.peg.868 or g.2662.peg.730 | -
maltose-6-phosphate hydrolase | H2O + Maltose 6-phosphate → D-Glucose 6-phosphate + D-glucose | cytosol | - | g.2662.peg.1428 or g.2662.peg.3469 | -
trehalose-6-phosphate hydrolase | H2O + alpha,alpha-Trehalose 6-phosphate → D-Glucose 6-phosphate + D-glucose | cytosol | 3.2.1.122, 3.2.1.93 | g.2662.peg.3328 | -

Subsystem: Starch and sucrose metabolism